Purine catabolism in Acinetobacter baumannii NIPH 146
Subsystem of AGORA2 Acinetobacter baumannii NIPH 146, a genome-scale metabolic model of Acinetobacter baumannii NIPH 146, version 2.01. It holds 13 reactions and 13 genes.

1. 5aizc decarboxylase, EC 4.1.1.21
   5-amino-1-(5-phospho-D-ribosyl)imidazole-4-carboxylate + H+ → 5-amino-1-(5-phospho-D-ribosyl)imidazole + CO2  (cytosol)
   Genes: (F979_RS06740 and F979_RS06735) or F979_RS06740 or F979_RS06735
   MetaNetX MNXR81638

2. Adenosine Deaminase, EC 3.5.4.4
   Adenosine + H2O + H+ → Inosine + Ammonium  (cytosol)
   Genes: F979_RS12285 or F979_RS10070
   Rhea 24411; KEGG R01560; MetaNetX MNXR95432

3. Purine-Nucleoside Phosphorylase (Inosine), EC 2.4.2.1, 2.4.2.15
   Inosine + phosphate ⇌ Hypoxanthine + alpha-D-Ribose 1-phosphate  (cytosol)
   Genes: F979_RS06325
   Rhea 27649; KEGG R01863; MetaNetX MNXR103347

4. Purine-Nucleoside Phosphorylase (Deoxyinosine), EC 2.4.2.1, 2.4.2.4
   Deoxyinosine + phosphate ⇌ 2-Deoxy-D-ribose 1-phosphate + Hypoxanthine  (cytosol)
   Genes: F979_RS06325
   Rhea 27753; KEGG R02748; MetaNetX MNXR103348

5. Purine-Nucleoside Phosphorylase (Deoxyadenosine), EC 2.4.2.1
   2-deoxyadenosine + phosphate ⇌ 2-Deoxy-D-ribose 1-phosphate + Adenine  (cytosol)
   Genes: F979_RS06325
   Rhea 27745; KEGG R02557; MetaNetX MNXR103344

6. Purine-Nucleoside Phosphorylase (Deoxyguanosine), EC 2.4.2.1, 2.4.2.4
   Deoxyguanosine + phosphate ⇌ 2-Deoxy-D-ribose 1-phosphate + Guanine  (cytosol)
   Genes: F979_RS06325
   Rhea 27741; KEGG R01969; MetaNetX MNXR103346

7. Guanine Deaminase, EC 3.5.4.3
   Guanine + H2O + H+ → Ammonium + Xanthine  (cytosol)
   Genes: F979_RS06690
   Rhea 14668; KEGG R01676; MetaNetX MNXR100464

8. xanthine phosphoribosyltransferase, EC 2.4.2.22, 2.4.2.8
   5-Phospho-alpha-D-ribose 1-diphosphate + Xanthine → Diphosphate + Xanthosine 5-phosphate  (cytosol)
   Genes: F979_RS06680 or F979_RS04275
   KEGG R02142; MetaNetX MNXR105243

9. Xanthine:NAD+ Oxidoreductase, EC 1.17.1.4
   H2O + NAD+ + Xanthine → H+ + NADH + Urate  (cytosol)
   Genes: F979_RS19780 and F979_RS19775 and F979_RS19780
   MetaNetX MNXR5348

10. Purine-Nucleoside Phosphorylase (Guanosine), EC 2.4.2.1, 2.4.2.15
   Guanosine + phosphate ⇌ Guanine + alpha-D-Ribose 1-phosphate  (cytosol)
   Genes: F979_RS06325
   Rhea 13236; KEGG R02147; MetaNetX MNXR103345

11. Allantoate amidinohydrolase, EC 3.5.3.4
   allantoate + H2O ⇌ (-)-Ureidoglycolate + Urea  (cytosol)
   Genes: F979_RS06020
   MetaNetX MNXR665

12. (S)(+)-Allantoin racemase
   Allantoin ⇌ (R)-Allantoin  (cytosol)
   Genes: F979_RS14290
   MetaNetX MNXR93803

13. 5-Nucleotidase (IMP), EC 3.1.3.5, 3.1.3.99
   H2O + IMP → Inosine + phosphate  (cytosol)
   Genes: F979_RS15830
   Rhea 27721; KEGG R01126; MetaNetX MNXR102030